AGORA 1.03 Roseburia inulinivorans DSM 16841: Nucleotide interconversion
Organism: Roseburia inulinivorans DSM 16841
52 reactions and 22 genes.

1. Adenylate Kinase, EC 2.7.4.3
   AMP + ATP <=> 2 ADP  (cytosol)
   Genes: 622312.4.peg.1854

2. Adentylate Kinase (GTP), EC 2.7.4.10, 2.7.4.4
   AMP + GTP <=> ADP + GDP  (cytosol)
   Genes: 622312.4.peg.1854

3. ADPribose Diphosphatase, EC 3.6.1.13
   ADPribose + H2O => AMP + 2 H+ + alpha-D-Ribose 5-phosphate  (cytosol)
   Genes: 622312.4.peg.1111

4. Adenylosuccinate Synthase, EC 6.3.4.4
   L-aspartate(1-) + GTP + IMP => N6-(1,2-Dicarboxyethyl)-AMP + GDP + 2 H+ + phosphate  (cytosol)
   Genes: 622312.4.peg.321

5. 3, 5-Bisphosphate Nucleotidase, EC 3.1.3.7, 3.1.3.97
   H2O + adenosine 3,5-bismonophosphate(4-) => AMP + phosphate  (cytosol)

6. ATPcytidine 5-Phosphotransferase, EC 2.7.1.213, 2.7.1.48
   ATP + Cytidine => ADP + CMP + H+  (cytosol)
   Genes: 622312.4.peg.2699 or 622312.4.peg.3146

7. cytidine kinase (GTP), EC 2.7.1.213, 2.7.1.48
   Cytidine + GTP => CMP + GDP + H+  (cytosol)
   Genes: 622312.4.peg.2699 or 622312.4.peg.3146

8. Cytidylate Kinase (CMP), EC 2.7.4.14, 2.7.4.25
   ATP + CMP <=> ADP + CDP  (cytosol)
   Genes: 622312.4.peg.3068 or 622312.4.peg.3331 or 622312.4.peg.3897 or 622312.4.peg.449 or 622312.4.peg.631

9. adenylate kinase (CTP)
   AMP + CTP <=> ADP + CDP  (cytosol)
   Genes: 622312.4.peg.1854

10. Nucleoside-Diphosphate Kinase (ATP:CDP), EC 2.7.4.6
   ATP + CDP <=> ADP + CTP  (cytosol)

11. ribonucleoside-triphosphate reductase (CTP), EC 1.17.4.2
   CTP + Reduced thioredoxin => dCTP + H2O + Oxidized thioredoxin  (cytosol)
   Genes: 622312.4.peg.2372

12. adenylate kinase (dCTP)
   AMP + dCTP <=> ADP + dCDP  (cytosol)
   Genes: 622312.4.peg.1854

13. Cytidylate Kinase (dCMP), EC 2.7.4.13, 2.7.4.14, 2.7.4.25
   ATP + dCMP <=> ADP + dCDP  (cytosol)
   Genes: 622312.4.peg.3068 or 622312.4.peg.3331 or 622312.4.peg.3897 or 622312.4.peg.449 or 622312.4.peg.631

14. Nucleoside-Diphosphate Kinase (ATP:dCDP), EC 2.7.4.6
   ATP + dCDP <=> ADP + dCTP  (cytosol)

15. Deoxyguanylate Kinase (dGMP:ATP), EC 2.7.4.12, 2.7.4.13, 2.7.4.8
   ATP + dGMP <=> ADP + dGDP  (cytosol)
   Genes: 622312.4.peg.3275

16. adenylate kinase (dGTP)
   AMP + dGTP <=> ADP + dGDP  (cytosol)
   Genes: 622312.4.peg.1854

17. Nucleoside-Diphosphate Kinase (ATP:dGDP), EC 2.7.4.6
   ATP + dGDP <=> ADP + dGTP  (cytosol)

18. Nucleoside triphosphate tripolyhydrolase, EC 3.1.5.1
   dGTP + H2O => Deoxyguanosine + triphosphate(5-)  (cytosol)
   Genes: 622312.4.peg.3054

19. adenylate kinase (Inorganic triphosphate), EC 2.7.4.3
   AMP + triphosphate(5-) <=> ADP + Diphosphate  (cytosol)
   Genes: 622312.4.peg.1854

20. Deoxyuridine Phosphorylase, EC 2.4.2.1, 2.4.2.2, 2.4.2.3
   Deoxyuridine + phosphate <=> 2-Deoxy-D-ribose 1-phosphate + uracil  (cytosol)
   Genes: 622312.4.peg.37

21. IMP Dehydrogenase, EC 1.1.1.205
   H2O + IMP + NAD+ => H+ + NADH + Xanthosine 5-phosphate  (cytosol)
   Genes: 622312.4.peg.268 or 622312.4.peg.938

22. GMP Synthase, EC 6.3.5.2
   ATP + L-glutamine + H2O + Xanthosine 5-phosphate => AMP + L-glutamate(1-) + GMP + 2 H+ + Diphosphate  (cytosol)
   Genes: 622312.4.peg.188

23. Guanylate Kinase (GMP:ATP), EC 2.7.4.8
   ATP + GMP <=> ADP + GDP  (cytosol)
   Genes: 622312.4.peg.3275

24. guanylate kinase (GMPdATP), EC 2.7.4.8
   dATP + GMP <=> dADP + GDP  (cytosol)
   Genes: 622312.4.peg.3275

25. adenylate kinase (dATP)
   AMP + dATP <=> ADP + dADP  (cytosol)
   Genes: 622312.4.peg.1854

26. Nucleoside-Diphosphate Kinase (ATP:dADP), EC 2.7.4.6
   ATP + dADP <=> ADP + dATP  (cytosol)

27. ATP:AMP Phosphotransferase Ec:2.7.4.11
   ATP + dAMP(2-) <=> ADP + dADP  (cytosol)
   Genes: 622312.4.peg.1854

28. 5-Nucleotidase (GMP), EC 3.1.3.5
   GMP + H2O => Guanosine + phosphate  (cytosol)
   Genes: 622312.4.peg.780

29. 5-Nucleotidase (XMP), EC 3.1.3.5
   H2O + Xanthosine 5-phosphate => phosphate + xanthosine  (cytosol)
   Genes: 622312.4.peg.780

30. Purine-Nucleoside Phosphorylase (Xanthosine), EC 2.4.2.-, 2.4.2.1
   phosphate + xanthosine <=> alpha-D-Ribose 1-phosphate + Xanthine  (cytosol)
   Genes: 622312.4.peg.37

31. Purine-Nucleoside Phosphorylase (Adenosine), EC 2.4.2.1
   Adenosine + phosphate <=> Adenine + alpha-D-Ribose 1-phosphate  (cytosol)
   Genes: 622312.4.peg.37

32. Nucleoside-Diphosphate Kinase (ATP:GDP), EC 2.7.4.6
   ATP + GDP <=> ADP + GTP  (cytosol)

33. Nucleoside-Diphosphate Kinase (ATP:UDP), EC 2.7.4.6
   ATP + UDP <=> ADP + UTP  (cytosol)

34. CTP Synthase (NH3), EC 6.3.4.2
   ATP + Ammonium + UTP => ADP + CTP + 2 H+ + phosphate  (cytosol)
   Genes: 622312.4.peg.3081

35. UTPcytidine 5-phosphotransferase
   Cytidine + UTP => CMP + H+ + UDP  (cytosol)
   Genes: 622312.4.peg.2699 or 622312.4.peg.3146

36. ribonucleoside-triphosphate reductase (UTP), EC 1.17.4.2
   Reduced thioredoxin + UTP => dUTP + H2O + Oxidized thioredoxin  (cytosol)
   Genes: 622312.4.peg.2372

37. adenylate kinase (dUTP)
   AMP + dUTP <=> ADP + dUDP  (cytosol)
   Genes: 622312.4.peg.1854

38. Nucleoside-Diphosphate Kinase (ATP:dUDP), EC 2.7.4.6
   ATP + dUDP <=> ADP + dUTP  (cytosol)

39. ATP:dUMP Phosphotransferase
   ATP + dUMP <=> ADP + dUDP  (cytosol)
   Genes: 622312.4.peg.907

40. Uridine triphosphate:AMP phosphotransferase
   AMP + UTP <=> ADP + UDP  (cytosol)
   Genes: 622312.4.peg.1854

41. 5-Nucleotidase (dAMP), EC 3.1.3.5, 3.1.3.89
   dAMP(2-) + H2O => 2-deoxyadenosine + phosphate  (cytosol)
   Genes: 622312.4.peg.780

42. 5-Nucleotidase (AMP), EC 3.1.3.5
   AMP + H2O => Adenosine + phosphate  (cytosol)
   Genes: 622312.4.peg.780

43. 5-Nucleotidase (dGMP), EC 3.1.3.5, 3.1.3.89
   dGMP + H2O => Deoxyguanosine + phosphate  (cytosol)
   Genes: 622312.4.peg.780

44. ribonucleoside-triphosphate reductase (ATP), EC 1.17.4.2
   ATP + Reduced thioredoxin => dATP + H2O + Oxidized thioredoxin  (cytosol)
   Genes: 622312.4.peg.2372

45. ribonucleoside-triphosphate reductase (GTP), EC 1.17.4.2
   GTP + Reduced thioredoxin => dGTP + H2O + Oxidized thioredoxin  (cytosol)
   Genes: 622312.4.peg.2372

46. Thymidylate Synthase, EC 2.1.1.45
   dUMP + 5,10-Methylenetetrahydrofolate => 7,8-Dihydrofolate + dTMP  (cytosol)
   Genes: 622312.4.peg.2605

47. DTMP Kinase, EC 2.7.4.12, 2.7.4.13, 2.7.4.9
   ATP + dTMP => ADP + dTDP  (cytosol)
   Genes: 622312.4.peg.1608

48. adenylate kinase (dTTP)
   AMP + dTTP <=> ADP + dTDP  (cytosol)
   Genes: 622312.4.peg.1854

49. Nucleoside-Diphosphate Kinase (ATP:dTDP), EC 2.7.4.6
   ATP + dTDP <=> ADP + dTTP  (cytosol)

50. UMP Kinase, EC 2.7.4.14, 2.7.4.22, 2.7.4.4
   ATP + UMP <=> ADP + UDP  (cytosol)
   Genes: 622312.4.peg.907

51. ITPcytidine 5-phosphotransferase
   Cytidine + ITP(3-) => CMP + H+ + IDP(3-)  (cytosol)
   Genes: 622312.4.peg.3068 or 622312.4.peg.3331 or 622312.4.peg.3897 or 622312.4.peg.449 or 622312.4.peg.631

52. Nucleoside-Diphosphate Kinase (ATP:IDP), EC 2.7.4.6
   ATP + IDP(3-) <=> ADP + ITP(3-)  (cytosol)

Genes: 622312.4.peg.1854, 622312.4.peg.1111, 622312.4.peg.321, 622312.4.peg.3081, 622312.4.peg.2699, 622312.4.peg.3146, 622312.4.peg.3068, 622312.4.peg.3331, 622312.4.peg.3897, 622312.4.peg.449, 622312.4.peg.631, 622312.4.peg.3275, 622312.4.peg.1608, 622312.4.peg.37, 622312.4.peg.188, 622312.4.peg.268, 622312.4.peg.938, 622312.4.peg.780, 622312.4.peg.3054, 622312.4.peg.2372, 622312.4.peg.2605, 622312.4.peg.907